Cardiolipin Biosynthesis CL(18:2(9Z,12Z)/22:5(4Z,7Z,10Z,13Z,16Z)/18:4(6Z,9Z,12Z,15Z)/22:5(4Z,7Z,10Z,13Z,16Z)) (SMP0218586)

Organism: Homo sapiens
Category: Metabolite Pathway / Metabolic

Description
Cardiolipin (CL) is an important component of the inner mitochondrial membrane where it constitutes about 20% of the total lipid composition. It is essential for the optimal function of numerous enzymes that are involved in mitochondrial energy metabolism (Wikipedia). Cardiolipin biosynthesis occurs mainly in the mitochondria, but there also exists an alternative synthesis route for CDP-diacylglycerol that takes place in the endoplasmic reticulum. This second route may supplement this pathway. All membrane-localized enzymes are coloured dark green in the image. First, dihydroxyacetone phosphate (or glycerone phosphate) from glycolysis is used by the cytosolic enzyme glycerol-3-phosphate dehydrogenase [NAD(+)] to synthesize sn-glycerol 3-phosphate. Second, the mitochondrial outer membrane enzyme glycerol-3-phosphate acyltransferase esterifies an acyl-group to the sn-1 position of sn-glycerol 3-phosphate to form 1-acyl-sn-glycerol 3-phosphate (lysophosphatidic acid or LPA). Third, the enzyme 1-acyl-sn-glycerol-3-phosphate acyltransferase converts LPA into phosphatidic acid (PA or 1,2-diacyl-sn-glycerol 3-phosphate) by esterifying an acyl-group to the sn-2 position of the glycerol backbone. PA is then transferred to the inner mitochondrial membrane to continue cardiolipin synthesis. Fourth, magnesium-dependent phosphatidate cytidylyltransferase catalyzes the conversion of PA into CDP-diacylglycerol. Fifth, CDP-diacylglycerol--glycerol-3-phosphate 3-phosphatidyltransferase synthesizes phosphatidylglycerophosphate (PGP). Sixth, phosphatidylglycerophosphatase and protein-tyrosine phosphatase dephosphorylates PGP to form phosphatidylglycerol (PG). Last, cardiolipin synthase catalyzes the synthesis of cardiolipin by transferring a phosphatidyl group from a second CDP-diacylglycerol to PG. It requires a divalent metal cation cofactor.

References
PMID 16678169, PMID 21173190, PMID 22409430, PMID 18238778, PMID 16460752, PMID 24549054, PMID 7772607, PMID 14702039, PMID 17974005